Estrogen metabolism in Homo sapiens (part 1 of 8)
Subsystem of ecModel_batch (SysBioChalmers/EnzymeConstrained_humanModels), a genome-scale metabolic model of Homo sapiens. It holds 1533 reactions and 81 genes.

1. (arm)
   2 H+ + O2 + testosterone → pmet_HMR_2029  (cytosol)
   Genes: CYP3A43 or CYP2D6 or CYP3A5 or CYP2C18 or CYP2E1 or CYP2J2 or CYP19A1 or CYP1B1 or CYP2C9 or CYP2C8 or CYP1A1 or CYP1A2 or CYP4B1 or CYP2U1 or CYP3A4 or CYP3A7 or CYP2C19 or CYP2S1 or CYP4F11 or CYP4Z1 or CYP4F12 or CYP4X1 or CYP4F8 or CYP2B6 or CYP2F1 or CYP2A13 or CYP2A7 or CYP2A6 or ENSG00000272532 or ENSG00000275211 or ENSG00000280905 or CYP3A7-CYP3A51P or ENSG00000282966 or ENSG00000283284

2. (No1)
   2.2694e-06 prot_Q9HB55 [extracellular] + pmet_HMR_2029 [cytosol] → 19-hydroxytestosterone [cytosol] + H2O [cytosol]
   Genes: CYP3A43

3. (arm)
   19-hydroxytestosterone + 2 H+ + O2 → pmet_HMR_2030  (cytosol)
   Genes: CYP3A43 or CYP2D6 or CYP3A5 or CYP2C18 or CYP2E1 or CYP2J2 or CYP19A1 or CYP1B1 or CYP2C9 or CYP2C8 or CYP1A1 or CYP1A2 or CYP4B1 or CYP2U1 or CYP3A4 or CYP3A7 or CYP2C19 or CYP2S1 or CYP4F11 or CYP4Z1 or CYP4F12 or CYP4X1 or CYP4F8 or CYP2B6 or CYP2F1 or CYP2A13 or CYP2A7 or CYP2A6 or ENSG00000272532 or ENSG00000275211 or ENSG00000280905 or CYP3A7-CYP3A51P or ENSG00000282966 or ENSG00000283284

4. (No1)
   2.2694e-06 prot_Q9HB55 [extracellular] + pmet_HMR_2030 [cytosol] → 19-oxo-testosterone [cytosol] + 2 H2O [cytosol]
   Genes: CYP3A43

5. (arm)
   19-oxo-testosterone + 2 H+ + O2 → pmet_HMR_2031  (cytosol)
   Genes: CYP3A43 or CYP2D6 or CYP3A5 or CYP2C18 or CYP2E1 or CYP2J2 or CYP19A1 or CYP1B1 or CYP2C9 or CYP2C8 or CYP1A1 or CYP1A2 or CYP4B1 or CYP2U1 or CYP3A4 or CYP3A7 or CYP2C19 or CYP2S1 or CYP4F11 or CYP4Z1 or CYP4F12 or CYP4X1 or CYP4F8 or CYP2B6 or CYP2F1 or CYP2A13 or CYP2A7 or CYP2A6 or ENSG00000272532 or ENSG00000275211 or ENSG00000280905 or CYP3A7-CYP3A51P or ENSG00000282966 or ENSG00000283284

6. (No1)
   2.2694e-06 prot_Q9HB55 [extracellular] + pmet_HMR_2031 [cytosol] → estradiol-17beta [cytosol] + formate [cytosol] + H2O [cytosol]
   Genes: CYP3A43

7. (arm)
   estradiol-17beta + H+ + NADPH + O2 → pmet_HMR_2042  (cytosol)
   Genes: CYP3A43 or CYP2D6 or CYP3A5 or CYP2C18 or CYP2E1 or CYP2J2 or CYP19A1 or CYP1B1 or CYP2C9 or CYP2C8 or CYP1A1 or CYP1A2 or CYP4B1 or CYP2U1 or CYP3A4 or CYP3A7 or CYP2C19 or CYP2S1 or CYP4F11 or CYP4Z1 or CYP4F12 or CYP4X1 or CYP4F8 or CYP2B6 or CYP2F1 or CYP2A13 or CYP2A7 or CYP2A6

8. (No1)
   2.1786e-05 prot_Q9HB55 [extracellular] + pmet_HMR_2042 [cytosol] → 2-hydroxyestradiol-17beta [cytosol] + H2O [cytosol] + NADP+ [cytosol]
   Genes: CYP3A43

9. (arm)
   2-hydroxyestradiol-17beta + SAM → pmet_HMR_2045  (cytosol)
   Genes: COMT or LRRC51 or TOMT

10. (No1)
   0.00028058 prot_P21964 [extracellular] + pmet_HMR_2045 [cytosol] → 2-methoxyestradiol-17beta [cytosol] + H+ [cytosol] + SAH [cytosol]
   Genes: COMT

11. (reversible) (arm)
   2-methoxyestradiol-17beta + H+ + SAH → pmet_HMR_2045_REV  (cytosol)
   Genes: COMT or LRRC51 or TOMT

12. (reversible) (No1)
   0.00028058 prot_P21964 [extracellular] + pmet_HMR_2045_REV [cytosol] → 2-hydroxyestradiol-17beta [cytosol] + SAM [cytosol]
   Genes: COMT

13. (reversible) (arm)
   2-hydroxyestradiol-17beta + SAM → pmet_HMR_2044_REV  (cytosol)
   Genes: COMT or LRRC51 or TOMT

14. (reversible) (No1)
   0.00028058 prot_P21964 [extracellular] + pmet_HMR_2044_REV [cytosol] → 2-hydroxy-3-methoxy-17beta-estradiol [cytosol] + H+ [cytosol] + SAH [cytosol]
   Genes: COMT

15. (arm)
   2-hydroxy-3-methoxy-17beta-estradiol + H+ + SAH → pmet_HMR_2044  (cytosol)
   Genes: COMT or LRRC51 or TOMT

16. (No1)
   0.00028058 prot_P21964 [extracellular] + pmet_HMR_2044 [cytosol] → 2-hydroxyestradiol-17beta [cytosol] + SAM [cytosol]
   Genes: COMT

17. (reversible) (arm)
   2-hydroxyestradiol-17beta + H2O2 → pmet_HMR_2099_REV  (cytosol)
   Genes: MPO or TPO or PRDX6 or EPX or LPO or ENSG00000277603

18. (reversible) (No1)
   8.6806e-07 prot_P05164 [extracellular] + pmet_HMR_2099_REV [cytosol] → 17beta-estradiol-2,3-semiquinone [cytosol] + 2 H+ [cytosol] + H2O [cytosol]
   Genes: MPO

19. HMR_2102
   17beta-estradiol-2,3-semiquinone + O2 → 17beta-estradiol-2,3-quinone + O2-  (cytosol)

20. (arm)
   17beta-estradiol-2,3-quinone + GSH → pmet_HMR_2106  (cytosol)
   Genes: MGST1 or GSTO2 or GSTP1 or MGST2 or GSTT2 or GSTZ1 or GSTT2B or GSTM1 or GSTM5 or GSTM3 or MGST3 or GSTO1 or HPGDS or GSTM4 or GSTA4 or GSTA3 or GSTA5 or GSTK1 or GSTM2 or GSTA1 or GSTA2 or GSTT1

21. (No1)
   2.0276e-07 prot_P10620 [extracellular] + pmet_HMR_2106 [cytosol] → 2-hydroxy-17beta-estradiol-4-S-glutathione [cytosol]
   Genes: MGST1

22. (reversible) (arm)
   2-hydroxy-17beta-estradiol-4-S-glutathione → pmet_HMR_2106_REV  (cytosol)
   Genes: MGST1 or GSTO2 or GSTP1 or MGST2 or GSTT2 or GSTZ1 or GSTT2B or GSTM1 or GSTM5 or GSTM3 or MGST3 or GSTO1 or HPGDS or GSTM4 or GSTA4 or GSTA3 or GSTA5 or GSTK1 or GSTM2 or GSTA1 or GSTA2 or GSTT1

23. (reversible) (No1)
   2.8935e-08 prot_P10620 [extracellular] + pmet_HMR_2106_REV [cytosol] → 17beta-estradiol-2,3-quinone [cytosol] + GSH [cytosol]
   Genes: MGST1

24. (arm)
   17beta-estradiol-2,3-quinone + GSH → pmet_HMR_2110  (cytosol)
   Genes: MGST1 or GSTO2 or GSTP1 or MGST2 or GSTT2 or GSTZ1 or GSTT2B or GSTM1 or GSTM5 or GSTM3 or MGST3 or GSTO1 or HPGDS or GSTM4 or GSTA4 or GSTA3 or GSTA5 or GSTK1 or GSTM2 or GSTA1 or GSTA2 or GSTT1

25. (No1)
   2.0276e-07 prot_P10620 [extracellular] + pmet_HMR_2110 [cytosol] → 2-hydroxy-17beta-estradiol-1-S-glutathione [cytosol]
   Genes: MGST1

26. (reversible) (arm)
   2-hydroxy-17beta-estradiol-1-S-glutathione → pmet_HMR_2110_REV  (cytosol)
   Genes: MGST1 or GSTO2 or GSTP1 or MGST2 or GSTT2 or GSTZ1 or GSTT2B or GSTM1 or GSTM5 or GSTM3 or MGST3 or GSTO1 or HPGDS or GSTM4 or GSTA4 or GSTA3 or GSTA5 or GSTK1 or GSTM2 or GSTA1 or GSTA2 or GSTT1

27. (reversible) (No1)
   2.8935e-08 prot_P10620 [extracellular] + pmet_HMR_2110_REV [cytosol] → 17beta-estradiol-2,3-quinone [cytosol] + GSH [cytosol]
   Genes: MGST1

28. (arm)
   17beta-estradiol-3,4-quinone + GSH → pmet_HMR_2095  (cytosol)
   Genes: MGST1 or GSTO2 or GSTP1 or MGST2 or GSTT2 or GSTZ1 or GSTT2B or GSTM1 or GSTM5 or GSTM3 or MGST3 or GSTO1 or HPGDS or GSTM4 or GSTA4 or GSTA3 or GSTA5 or GSTK1 or GSTM2 or GSTA1 or GSTA2 or GSTT1

29. (No1)
   2.0276e-07 prot_P10620 [extracellular] + pmet_HMR_2095 [cytosol] → 4-hydroxy-17beta-estradiol-2-S-glutathione [cytosol]
   Genes: MGST1

30. (reversible) (arm)
   4-hydroxy-17beta-estradiol-2-S-glutathione → pmet_HMR_2095_REV  (cytosol)
   Genes: MGST1 or GSTO2 or GSTP1 or MGST2 or GSTT2 or GSTZ1 or GSTT2B or GSTM1 or GSTM5 or GSTM3 or MGST3 or GSTO1 or HPGDS or GSTM4 or GSTA4 or GSTA3 or GSTA5 or GSTK1 or GSTM2 or GSTA1 or GSTA2 or GSTT1

31. (reversible) (No1)
   2.8935e-08 prot_P10620 [extracellular] + pmet_HMR_2095_REV [cytosol] → 17beta-estradiol-3,4-quinone [cytosol] + GSH [cytosol]
   Genes: MGST1

32. (reversible) (arm)
   estrone-2,3-quinone + GSH → pmet_HMR_2068_REV  (cytosol)
   Genes: MGST1 or GSTO2 or GSTP1 or MGST2 or GSTT2 or GSTZ1 or GSTT2B or GSTM1 or GSTM5 or GSTM3 or MGST3 or GSTO1 or HPGDS or GSTM4 or GSTA4 or GSTA3 or GSTA5 or GSTK1 or GSTM2 or GSTA1 or GSTA2 or GSTT1

33. (reversible) (No1)
   2.0276e-07 prot_P10620 [extracellular] + pmet_HMR_2068_REV [cytosol] → 2-hydroxyestrone-1-S-glutathione [cytosol]
   Genes: MGST1

34. (arm)
   2-hydroxyestrone-1-S-glutathione → pmet_HMR_2068  (cytosol)
   Genes: MGST1 or GSTO2 or GSTP1 or MGST2 or GSTT2 or GSTZ1 or GSTT2B or GSTM1 or GSTM5 or GSTM3 or MGST3 or GSTO1 or HPGDS or GSTM4 or GSTA4 or GSTA3 or GSTA5 or GSTK1 or GSTM2 or GSTA1 or GSTA2 or GSTT1

35. (No1)
   2.8935e-08 prot_P10620 [extracellular] + pmet_HMR_2068 [cytosol] → estrone-2,3-quinone [cytosol] + GSH [cytosol]
   Genes: MGST1

36. (reversible) (arm)
   estrone-2,3-quinone + GSH → pmet_HMR_2072_REV  (cytosol)
   Genes: MGST1 or GSTO2 or GSTP1 or MGST2 or GSTT2 or GSTZ1 or GSTT2B or GSTM1 or GSTM5 or GSTM3 or MGST3 or GSTO1 or HPGDS or GSTM4 or GSTA4 or GSTA3 or GSTA5 or GSTK1 or GSTM2 or GSTA1 or GSTA2 or GSTT1

37. (reversible) (No1)
   2.0276e-07 prot_P10620 [extracellular] + pmet_HMR_2072_REV [cytosol] → 2-hydroxyestrone-4-S-glutathione [cytosol]
   Genes: MGST1

38. (arm)
   2-hydroxyestrone-4-S-glutathione → pmet_HMR_2072  (cytosol)
   Genes: MGST1 or GSTO2 or GSTP1 or MGST2 or GSTT2 or GSTZ1 or GSTT2B or GSTM1 or GSTM5 or GSTM3 or MGST3 or GSTO1 or HPGDS or GSTM4 or GSTA4 or GSTA3 or GSTA5 or GSTK1 or GSTM2 or GSTA1 or GSTA2 or GSTT1

39. (No1)
   2.8935e-08 prot_P10620 [extracellular] + pmet_HMR_2072 [cytosol] → estrone-2,3-quinone [cytosol] + GSH [cytosol]
   Genes: MGST1

40. (reversible) (arm)
   estrone-3,4-quinone + GSH → pmet_HMR_2083_REV  (cytosol)
   Genes: MGST1 or GSTO2 or GSTP1 or MGST2 or GSTT2 or GSTZ1 or GSTT2B or GSTM1 or GSTM5 or GSTM3 or MGST3 or GSTO1 or HPGDS or GSTM4 or GSTA4 or GSTA3 or GSTA5 or GSTK1 or GSTM2 or GSTA1 or GSTA2 or GSTT1

41. (reversible) (No1)
   2.0276e-07 prot_P10620 [extracellular] + pmet_HMR_2083_REV [cytosol] → 4-hydroxyestrone-2-S-glutathione [cytosol]
   Genes: MGST1

42. (arm)
   4-hydroxyestrone-2-S-glutathione → pmet_HMR_2083  (cytosol)
   Genes: MGST1 or GSTO2 or GSTP1 or MGST2 or GSTT2 or GSTZ1 or GSTT2B or GSTM1 or GSTM5 or GSTM3 or MGST3 or GSTO1 or HPGDS or GSTM4 or GSTA4 or GSTA3 or GSTA5 or GSTK1 or GSTM2 or GSTA1 or GSTA2 or GSTT1

43. (No1)
   2.8935e-08 prot_P10620 [extracellular] + pmet_HMR_2083 [cytosol] → estrone-3,4-quinone [cytosol] + GSH [cytosol]
   Genes: MGST1

44. (No2)
   2.8935e-08 prot_Q9H4Y5 [extracellular] + pmet_HMR_2083 [cytosol] → estrone-3,4-quinone [cytosol] + GSH [cytosol]
   Genes: GSTO2

45. (No3)
   2.8935e-08 prot_P09211 [extracellular] + pmet_HMR_2083 [cytosol] → estrone-3,4-quinone [cytosol] + GSH [cytosol]
   Genes: GSTP1

46. (No4)
   2.8935e-08 prot_Q99735 [extracellular] + pmet_HMR_2083 [cytosol] → estrone-3,4-quinone [cytosol] + GSH [cytosol]
   Genes: MGST2

47. (No5)
   2.8935e-08 prot_O43708 [extracellular] + pmet_HMR_2083 [cytosol] → estrone-3,4-quinone [cytosol] + GSH [cytosol]
   Genes: GSTZ1

48. (No6)
   2.8935e-08 prot_P0CG30 [extracellular] + pmet_HMR_2083 [cytosol] → estrone-3,4-quinone [cytosol] + GSH [cytosol]
   Genes: GSTT2B

49. (No7)
   2.8935e-08 prot_P09488 [extracellular] + pmet_HMR_2083 [cytosol] → estrone-3,4-quinone [cytosol] + GSH [cytosol]
   Genes: GSTM1

50. (No8)
   2.8935e-08 prot_P46439 [extracellular] + pmet_HMR_2083 [cytosol] → estrone-3,4-quinone [cytosol] + GSH [cytosol]
   Genes: GSTM5

51. (No9)
   2.8935e-08 prot_P21266 [extracellular] + pmet_HMR_2083 [cytosol] → estrone-3,4-quinone [cytosol] + GSH [cytosol]
   Genes: GSTM3

52. (No10)
   2.8935e-08 prot_O14880 [extracellular] + pmet_HMR_2083 [cytosol] → estrone-3,4-quinone [cytosol] + GSH [cytosol]
   Genes: MGST3

53. (No11)
   2.8935e-08 prot_P78417 [extracellular] + pmet_HMR_2083 [cytosol] → estrone-3,4-quinone [cytosol] + GSH [cytosol]
   Genes: GSTO1

54. (No12)
   2.8935e-08 prot_O60760 [extracellular] + pmet_HMR_2083 [cytosol] → estrone-3,4-quinone [cytosol] + GSH [cytosol]
   Genes: HPGDS

55. (No13)
   2.8935e-08 prot_Q03013 [extracellular] + pmet_HMR_2083 [cytosol] → estrone-3,4-quinone [cytosol] + GSH [cytosol]
   Genes: GSTM4

56. (No14)
   2.8935e-08 prot_O15217 [extracellular] + pmet_HMR_2083 [cytosol] → estrone-3,4-quinone [cytosol] + GSH [cytosol]
   Genes: GSTA4

57. (No15)
   2.8935e-08 prot_Q16772 [extracellular] + pmet_HMR_2083 [cytosol] → estrone-3,4-quinone [cytosol] + GSH [cytosol]
   Genes: GSTA3

58. (No16)
   2.8935e-08 prot_Q7RTV2 [extracellular] + pmet_HMR_2083 [cytosol] → estrone-3,4-quinone [cytosol] + GSH [cytosol]
   Genes: GSTA5

59. (No17)
   2.8935e-08 prot_Q9Y2Q3 [extracellular] + pmet_HMR_2083 [cytosol] → estrone-3,4-quinone [cytosol] + GSH [cytosol]
   Genes: GSTK1

60. (No18)
   2.8935e-08 prot_P28161 [extracellular] + pmet_HMR_2083 [cytosol] → estrone-3,4-quinone [cytosol] + GSH [cytosol]
   Genes: GSTM2

61. (No19)
   2.8935e-08 prot_P08263 [extracellular] + pmet_HMR_2083 [cytosol] → estrone-3,4-quinone [cytosol] + GSH [cytosol]
   Genes: GSTA1

62. (No20)
   2.8935e-08 prot_P09210 [extracellular] + pmet_HMR_2083 [cytosol] → estrone-3,4-quinone [cytosol] + GSH [cytosol]
   Genes: GSTA2

63. (No21)
   2.8935e-08 prot_P30711 [extracellular] + pmet_HMR_2083 [cytosol] → estrone-3,4-quinone [cytosol] + GSH [cytosol]
   Genes: GSTT1

64. (reversible) (No2)
   2.0276e-07 prot_Q9H4Y5 [extracellular] + pmet_HMR_2083_REV [cytosol] → 4-hydroxyestrone-2-S-glutathione [cytosol]
   Genes: GSTO2

65. (reversible) (No3)
   2.0276e-07 prot_P09211 [extracellular] + pmet_HMR_2083_REV [cytosol] → 4-hydroxyestrone-2-S-glutathione [cytosol]
   Genes: GSTP1

66. (reversible) (No4)
   2.0276e-07 prot_Q99735 [extracellular] + pmet_HMR_2083_REV [cytosol] → 4-hydroxyestrone-2-S-glutathione [cytosol]
   Genes: MGST2

67. (reversible) (No5)
   2.0276e-07 prot_O43708 [extracellular] + pmet_HMR_2083_REV [cytosol] → 4-hydroxyestrone-2-S-glutathione [cytosol]
   Genes: GSTZ1

68. (reversible) (No6)
   2.0276e-07 prot_P0CG30 [extracellular] + pmet_HMR_2083_REV [cytosol] → 4-hydroxyestrone-2-S-glutathione [cytosol]
   Genes: GSTT2B

69. (reversible) (No7)
   2.0276e-07 prot_P09488 [extracellular] + pmet_HMR_2083_REV [cytosol] → 4-hydroxyestrone-2-S-glutathione [cytosol]
   Genes: GSTM1

70. (reversible) (No8)
   2.0276e-07 prot_P46439 [extracellular] + pmet_HMR_2083_REV [cytosol] → 4-hydroxyestrone-2-S-glutathione [cytosol]
   Genes: GSTM5

71. (reversible) (No9)
   2.0276e-07 prot_P21266 [extracellular] + pmet_HMR_2083_REV [cytosol] → 4-hydroxyestrone-2-S-glutathione [cytosol]
   Genes: GSTM3

72. (reversible) (No10)
   2.0276e-07 prot_O14880 [extracellular] + pmet_HMR_2083_REV [cytosol] → 4-hydroxyestrone-2-S-glutathione [cytosol]
   Genes: MGST3

73. (reversible) (No11)
   2.0276e-07 prot_P78417 [extracellular] + pmet_HMR_2083_REV [cytosol] → 4-hydroxyestrone-2-S-glutathione [cytosol]
   Genes: GSTO1

74. (reversible) (No12)
   2.0276e-07 prot_O60760 [extracellular] + pmet_HMR_2083_REV [cytosol] → 4-hydroxyestrone-2-S-glutathione [cytosol]
   Genes: HPGDS

75. (reversible) (No13)
   2.0276e-07 prot_Q03013 [extracellular] + pmet_HMR_2083_REV [cytosol] → 4-hydroxyestrone-2-S-glutathione [cytosol]
   Genes: GSTM4

76. (reversible) (No14)
   2.0276e-07 prot_O15217 [extracellular] + pmet_HMR_2083_REV [cytosol] → 4-hydroxyestrone-2-S-glutathione [cytosol]
   Genes: GSTA4

77. (reversible) (No15)
   2.0276e-07 prot_Q16772 [extracellular] + pmet_HMR_2083_REV [cytosol] → 4-hydroxyestrone-2-S-glutathione [cytosol]
   Genes: GSTA3

78. (reversible) (No16)
   2.0276e-07 prot_Q7RTV2 [extracellular] + pmet_HMR_2083_REV [cytosol] → 4-hydroxyestrone-2-S-glutathione [cytosol]
   Genes: GSTA5

79. (reversible) (No17)
   2.0276e-07 prot_Q9Y2Q3 [extracellular] + pmet_HMR_2083_REV [cytosol] → 4-hydroxyestrone-2-S-glutathione [cytosol]
   Genes: GSTK1

80. (reversible) (No18)
   2.0276e-07 prot_P28161 [extracellular] + pmet_HMR_2083_REV [cytosol] → 4-hydroxyestrone-2-S-glutathione [cytosol]
   Genes: GSTM2

81. (reversible) (No19)
   2.0276e-07 prot_P08263 [extracellular] + pmet_HMR_2083_REV [cytosol] → 4-hydroxyestrone-2-S-glutathione [cytosol]
   Genes: GSTA1

82. (reversible) (No20)
   2.0276e-07 prot_P09210 [extracellular] + pmet_HMR_2083_REV [cytosol] → 4-hydroxyestrone-2-S-glutathione [cytosol]
   Genes: GSTA2

83. (reversible) (No21)
   2.0276e-07 prot_P30711 [extracellular] + pmet_HMR_2083_REV [cytosol] → 4-hydroxyestrone-2-S-glutathione [cytosol]
   Genes: GSTT1

84. (No2)
   2.8935e-08 prot_Q9H4Y5 [extracellular] + pmet_HMR_2072 [cytosol] → estrone-2,3-quinone [cytosol] + GSH [cytosol]
   Genes: GSTO2

85. (No3)
   2.8935e-08 prot_P09211 [extracellular] + pmet_HMR_2072 [cytosol] → estrone-2,3-quinone [cytosol] + GSH [cytosol]
   Genes: GSTP1

86. (No4)
   2.8935e-08 prot_Q99735 [extracellular] + pmet_HMR_2072 [cytosol] → estrone-2,3-quinone [cytosol] + GSH [cytosol]
   Genes: MGST2

87. (No5)
   2.8935e-08 prot_O43708 [extracellular] + pmet_HMR_2072 [cytosol] → estrone-2,3-quinone [cytosol] + GSH [cytosol]
   Genes: GSTZ1

88. (No6)
   2.8935e-08 prot_P0CG30 [extracellular] + pmet_HMR_2072 [cytosol] → estrone-2,3-quinone [cytosol] + GSH [cytosol]
   Genes: GSTT2B

89. (No7)
   2.8935e-08 prot_P09488 [extracellular] + pmet_HMR_2072 [cytosol] → estrone-2,3-quinone [cytosol] + GSH [cytosol]
   Genes: GSTM1

90. (No8)
   2.8935e-08 prot_P46439 [extracellular] + pmet_HMR_2072 [cytosol] → estrone-2,3-quinone [cytosol] + GSH [cytosol]
   Genes: GSTM5

91. (No9)
   2.8935e-08 prot_P21266 [extracellular] + pmet_HMR_2072 [cytosol] → estrone-2,3-quinone [cytosol] + GSH [cytosol]
   Genes: GSTM3

92. (No10)
   2.8935e-08 prot_O14880 [extracellular] + pmet_HMR_2072 [cytosol] → estrone-2,3-quinone [cytosol] + GSH [cytosol]
   Genes: MGST3

93. (No11)
   2.8935e-08 prot_P78417 [extracellular] + pmet_HMR_2072 [cytosol] → estrone-2,3-quinone [cytosol] + GSH [cytosol]
   Genes: GSTO1

94. (No12)
   2.8935e-08 prot_O60760 [extracellular] + pmet_HMR_2072 [cytosol] → estrone-2,3-quinone [cytosol] + GSH [cytosol]
   Genes: HPGDS

95. (No13)
   2.8935e-08 prot_Q03013 [extracellular] + pmet_HMR_2072 [cytosol] → estrone-2,3-quinone [cytosol] + GSH [cytosol]
   Genes: GSTM4

96. (No14)
   2.8935e-08 prot_O15217 [extracellular] + pmet_HMR_2072 [cytosol] → estrone-2,3-quinone [cytosol] + GSH [cytosol]
   Genes: GSTA4

97. (No15)
   2.8935e-08 prot_Q16772 [extracellular] + pmet_HMR_2072 [cytosol] → estrone-2,3-quinone [cytosol] + GSH [cytosol]
   Genes: GSTA3

98. (No16)
   2.8935e-08 prot_Q7RTV2 [extracellular] + pmet_HMR_2072 [cytosol] → estrone-2,3-quinone [cytosol] + GSH [cytosol]
   Genes: GSTA5

99. (No17)
   2.8935e-08 prot_Q9Y2Q3 [extracellular] + pmet_HMR_2072 [cytosol] → estrone-2,3-quinone [cytosol] + GSH [cytosol]
   Genes: GSTK1

100. (No18)
   2.8935e-08 prot_P28161 [extracellular] + pmet_HMR_2072 [cytosol] → estrone-2,3-quinone [cytosol] + GSH [cytosol]
   Genes: GSTM2

101. (No19)
   2.8935e-08 prot_P08263 [extracellular] + pmet_HMR_2072 [cytosol] → estrone-2,3-quinone [cytosol] + GSH [cytosol]
   Genes: GSTA1

102. (No20)
   2.8935e-08 prot_P09210 [extracellular] + pmet_HMR_2072 [cytosol] → estrone-2,3-quinone [cytosol] + GSH [cytosol]
   Genes: GSTA2

103. (No21)
   2.8935e-08 prot_P30711 [extracellular] + pmet_HMR_2072 [cytosol] → estrone-2,3-quinone [cytosol] + GSH [cytosol]
   Genes: GSTT1

104. (reversible) (No2)
   2.0276e-07 prot_Q9H4Y5 [extracellular] + pmet_HMR_2072_REV [cytosol] → 2-hydroxyestrone-4-S-glutathione [cytosol]
   Genes: GSTO2

105. (reversible) (No3)
   2.0276e-07 prot_P09211 [extracellular] + pmet_HMR_2072_REV [cytosol] → 2-hydroxyestrone-4-S-glutathione [cytosol]
   Genes: GSTP1

106. (reversible) (No4)
   2.0276e-07 prot_Q99735 [extracellular] + pmet_HMR_2072_REV [cytosol] → 2-hydroxyestrone-4-S-glutathione [cytosol]
   Genes: MGST2

107. (reversible) (No5)
   2.0276e-07 prot_O43708 [extracellular] + pmet_HMR_2072_REV [cytosol] → 2-hydroxyestrone-4-S-glutathione [cytosol]
   Genes: GSTZ1

108. (reversible) (No6)
   2.0276e-07 prot_P0CG30 [extracellular] + pmet_HMR_2072_REV [cytosol] → 2-hydroxyestrone-4-S-glutathione [cytosol]
   Genes: GSTT2B

109. (reversible) (No7)
   2.0276e-07 prot_P09488 [extracellular] + pmet_HMR_2072_REV [cytosol] → 2-hydroxyestrone-4-S-glutathione [cytosol]
   Genes: GSTM1

110. (reversible) (No8)
   2.0276e-07 prot_P46439 [extracellular] + pmet_HMR_2072_REV [cytosol] → 2-hydroxyestrone-4-S-glutathione [cytosol]
   Genes: GSTM5

111. (reversible) (No9)
   2.0276e-07 prot_P21266 [extracellular] + pmet_HMR_2072_REV [cytosol] → 2-hydroxyestrone-4-S-glutathione [cytosol]
   Genes: GSTM3

112. (reversible) (No10)
   2.0276e-07 prot_O14880 [extracellular] + pmet_HMR_2072_REV [cytosol] → 2-hydroxyestrone-4-S-glutathione [cytosol]
   Genes: MGST3

113. (reversible) (No11)
   2.0276e-07 prot_P78417 [extracellular] + pmet_HMR_2072_REV [cytosol] → 2-hydroxyestrone-4-S-glutathione [cytosol]
   Genes: GSTO1

114. (reversible) (No12)
   2.0276e-07 prot_O60760 [extracellular] + pmet_HMR_2072_REV [cytosol] → 2-hydroxyestrone-4-S-glutathione [cytosol]
   Genes: HPGDS

115. (reversible) (No13)
   2.0276e-07 prot_Q03013 [extracellular] + pmet_HMR_2072_REV [cytosol] → 2-hydroxyestrone-4-S-glutathione [cytosol]
   Genes: GSTM4

116. (reversible) (No14)
   2.0276e-07 prot_O15217 [extracellular] + pmet_HMR_2072_REV [cytosol] → 2-hydroxyestrone-4-S-glutathione [cytosol]
   Genes: GSTA4

117. (reversible) (No15)
   2.0276e-07 prot_Q16772 [extracellular] + pmet_HMR_2072_REV [cytosol] → 2-hydroxyestrone-4-S-glutathione [cytosol]
   Genes: GSTA3

118. (reversible) (No16)
   2.0276e-07 prot_Q7RTV2 [extracellular] + pmet_HMR_2072_REV [cytosol] → 2-hydroxyestrone-4-S-glutathione [cytosol]
   Genes: GSTA5

119. (reversible) (No17)
   2.0276e-07 prot_Q9Y2Q3 [extracellular] + pmet_HMR_2072_REV [cytosol] → 2-hydroxyestrone-4-S-glutathione [cytosol]
   Genes: GSTK1

120. (reversible) (No18)
   2.0276e-07 prot_P28161 [extracellular] + pmet_HMR_2072_REV [cytosol] → 2-hydroxyestrone-4-S-glutathione [cytosol]
   Genes: GSTM2

121. (reversible) (No19)
   2.0276e-07 prot_P08263 [extracellular] + pmet_HMR_2072_REV [cytosol] → 2-hydroxyestrone-4-S-glutathione [cytosol]
   Genes: GSTA1

122. (reversible) (No20)
   2.0276e-07 prot_P09210 [extracellular] + pmet_HMR_2072_REV [cytosol] → 2-hydroxyestrone-4-S-glutathione [cytosol]
   Genes: GSTA2

123. (reversible) (No21)
   2.0276e-07 prot_P30711 [extracellular] + pmet_HMR_2072_REV [cytosol] → 2-hydroxyestrone-4-S-glutathione [cytosol]
   Genes: GSTT1

124. (No2)
   2.8935e-08 prot_Q9H4Y5 [extracellular] + pmet_HMR_2068 [cytosol] → estrone-2,3-quinone [cytosol] + GSH [cytosol]
   Genes: GSTO2

125. (No3)
   2.8935e-08 prot_P09211 [extracellular] + pmet_HMR_2068 [cytosol] → estrone-2,3-quinone [cytosol] + GSH [cytosol]
   Genes: GSTP1

126. (No4)
   2.8935e-08 prot_Q99735 [extracellular] + pmet_HMR_2068 [cytosol] → estrone-2,3-quinone [cytosol] + GSH [cytosol]
   Genes: MGST2

127. (No5)
   2.8935e-08 prot_O43708 [extracellular] + pmet_HMR_2068 [cytosol] → estrone-2,3-quinone [cytosol] + GSH [cytosol]
   Genes: GSTZ1

128. (No6)
   2.8935e-08 prot_P0CG30 [extracellular] + pmet_HMR_2068 [cytosol] → estrone-2,3-quinone [cytosol] + GSH [cytosol]
   Genes: GSTT2B

129. (No7)
   2.8935e-08 prot_P09488 [extracellular] + pmet_HMR_2068 [cytosol] → estrone-2,3-quinone [cytosol] + GSH [cytosol]
   Genes: GSTM1

130. (No8)
   2.8935e-08 prot_P46439 [extracellular] + pmet_HMR_2068 [cytosol] → estrone-2,3-quinone [cytosol] + GSH [cytosol]
   Genes: GSTM5

131. (No9)
   2.8935e-08 prot_P21266 [extracellular] + pmet_HMR_2068 [cytosol] → estrone-2,3-quinone [cytosol] + GSH [cytosol]
   Genes: GSTM3

132. (No10)
   2.8935e-08 prot_O14880 [extracellular] + pmet_HMR_2068 [cytosol] → estrone-2,3-quinone [cytosol] + GSH [cytosol]
   Genes: MGST3

133. (No11)
   2.8935e-08 prot_P78417 [extracellular] + pmet_HMR_2068 [cytosol] → estrone-2,3-quinone [cytosol] + GSH [cytosol]
   Genes: GSTO1

134. (No12)
   2.8935e-08 prot_O60760 [extracellular] + pmet_HMR_2068 [cytosol] → estrone-2,3-quinone [cytosol] + GSH [cytosol]
   Genes: HPGDS

135. (No13)
   2.8935e-08 prot_Q03013 [extracellular] + pmet_HMR_2068 [cytosol] → estrone-2,3-quinone [cytosol] + GSH [cytosol]
   Genes: GSTM4

136. (No14)
   2.8935e-08 prot_O15217 [extracellular] + pmet_HMR_2068 [cytosol] → estrone-2,3-quinone [cytosol] + GSH [cytosol]
   Genes: GSTA4

137. (No15)
   2.8935e-08 prot_Q16772 [extracellular] + pmet_HMR_2068 [cytosol] → estrone-2,3-quinone [cytosol] + GSH [cytosol]
   Genes: GSTA3

138. (No16)
   2.8935e-08 prot_Q7RTV2 [extracellular] + pmet_HMR_2068 [cytosol] → estrone-2,3-quinone [cytosol] + GSH [cytosol]
   Genes: GSTA5

139. (No17)
   2.8935e-08 prot_Q9Y2Q3 [extracellular] + pmet_HMR_2068 [cytosol] → estrone-2,3-quinone [cytosol] + GSH [cytosol]
   Genes: GSTK1

140. (No18)
   2.8935e-08 prot_P28161 [extracellular] + pmet_HMR_2068 [cytosol] → estrone-2,3-quinone [cytosol] + GSH [cytosol]
   Genes: GSTM2

141. (No19)
   2.8935e-08 prot_P08263 [extracellular] + pmet_HMR_2068 [cytosol] → estrone-2,3-quinone [cytosol] + GSH [cytosol]
   Genes: GSTA1

142. (No20)
   2.8935e-08 prot_P09210 [extracellular] + pmet_HMR_2068 [cytosol] → estrone-2,3-quinone [cytosol] + GSH [cytosol]
   Genes: GSTA2

143. (No21)
   2.8935e-08 prot_P30711 [extracellular] + pmet_HMR_2068 [cytosol] → estrone-2,3-quinone [cytosol] + GSH [cytosol]
   Genes: GSTT1

144. (reversible) (No2)
   2.0276e-07 prot_Q9H4Y5 [extracellular] + pmet_HMR_2068_REV [cytosol] → 2-hydroxyestrone-1-S-glutathione [cytosol]
   Genes: GSTO2

145. (reversible) (No3)
   2.0276e-07 prot_P09211 [extracellular] + pmet_HMR_2068_REV [cytosol] → 2-hydroxyestrone-1-S-glutathione [cytosol]
   Genes: GSTP1

146. (reversible) (No4)
   2.0276e-07 prot_Q99735 [extracellular] + pmet_HMR_2068_REV [cytosol] → 2-hydroxyestrone-1-S-glutathione [cytosol]
   Genes: MGST2

147. (reversible) (No5)
   2.0276e-07 prot_O43708 [extracellular] + pmet_HMR_2068_REV [cytosol] → 2-hydroxyestrone-1-S-glutathione [cytosol]
   Genes: GSTZ1

148. (reversible) (No6)
   2.0276e-07 prot_P0CG30 [extracellular] + pmet_HMR_2068_REV [cytosol] → 2-hydroxyestrone-1-S-glutathione [cytosol]
   Genes: GSTT2B

149. (reversible) (No7)
   2.0276e-07 prot_P09488 [extracellular] + pmet_HMR_2068_REV [cytosol] → 2-hydroxyestrone-1-S-glutathione [cytosol]
   Genes: GSTM1

150. (reversible) (No8)
   2.0276e-07 prot_P46439 [extracellular] + pmet_HMR_2068_REV [cytosol] → 2-hydroxyestrone-1-S-glutathione [cytosol]
   Genes: GSTM5

151. (reversible) (No9)
   2.0276e-07 prot_P21266 [extracellular] + pmet_HMR_2068_REV [cytosol] → 2-hydroxyestrone-1-S-glutathione [cytosol]
   Genes: GSTM3

152. (reversible) (No10)
   2.0276e-07 prot_O14880 [extracellular] + pmet_HMR_2068_REV [cytosol] → 2-hydroxyestrone-1-S-glutathione [cytosol]
   Genes: MGST3

153. (reversible) (No11)
   2.0276e-07 prot_P78417 [extracellular] + pmet_HMR_2068_REV [cytosol] → 2-hydroxyestrone-1-S-glutathione [cytosol]
   Genes: GSTO1

154. (reversible) (No12)
   2.0276e-07 prot_O60760 [extracellular] + pmet_HMR_2068_REV [cytosol] → 2-hydroxyestrone-1-S-glutathione [cytosol]
   Genes: HPGDS

155. (reversible) (No13)
   2.0276e-07 prot_Q03013 [extracellular] + pmet_HMR_2068_REV [cytosol] → 2-hydroxyestrone-1-S-glutathione [cytosol]
   Genes: GSTM4

156. (reversible) (No14)
   2.0276e-07 prot_O15217 [extracellular] + pmet_HMR_2068_REV [cytosol] → 2-hydroxyestrone-1-S-glutathione [cytosol]
   Genes: GSTA4

157. (reversible) (No15)
   2.0276e-07 prot_Q16772 [extracellular] + pmet_HMR_2068_REV [cytosol] → 2-hydroxyestrone-1-S-glutathione [cytosol]
   Genes: GSTA3

158. (reversible) (No16)
   2.0276e-07 prot_Q7RTV2 [extracellular] + pmet_HMR_2068_REV [cytosol] → 2-hydroxyestrone-1-S-glutathione [cytosol]
   Genes: GSTA5

159. (reversible) (No17)
   2.0276e-07 prot_Q9Y2Q3 [extracellular] + pmet_HMR_2068_REV [cytosol] → 2-hydroxyestrone-1-S-glutathione [cytosol]
   Genes: GSTK1

160. (reversible) (No18)
   2.0276e-07 prot_P28161 [extracellular] + pmet_HMR_2068_REV [cytosol] → 2-hydroxyestrone-1-S-glutathione [cytosol]
   Genes: GSTM2

161. (reversible) (No19)
   2.0276e-07 prot_P08263 [extracellular] + pmet_HMR_2068_REV [cytosol] → 2-hydroxyestrone-1-S-glutathione [cytosol]
   Genes: GSTA1

162. (reversible) (No20)
   2.0276e-07 prot_P09210 [extracellular] + pmet_HMR_2068_REV [cytosol] → 2-hydroxyestrone-1-S-glutathione [cytosol]
   Genes: GSTA2

163. (reversible) (No21)
   2.0276e-07 prot_P30711 [extracellular] + pmet_HMR_2068_REV [cytosol] → 2-hydroxyestrone-1-S-glutathione [cytosol]
   Genes: GSTT1

164. (reversible) (No2)
   2.8935e-08 prot_Q9H4Y5 [extracellular] + pmet_HMR_2095_REV [cytosol] → 17beta-estradiol-3,4-quinone [cytosol] + GSH [cytosol]
   Genes: GSTO2

165. (reversible) (No3)
   2.8935e-08 prot_P09211 [extracellular] + pmet_HMR_2095_REV [cytosol] → 17beta-estradiol-3,4-quinone [cytosol] + GSH [cytosol]
   Genes: GSTP1

166. (reversible) (No4)
   2.8935e-08 prot_Q99735 [extracellular] + pmet_HMR_2095_REV [cytosol] → 17beta-estradiol-3,4-quinone [cytosol] + GSH [cytosol]
   Genes: MGST2

167. (reversible) (No5)
   2.8935e-08 prot_O43708 [extracellular] + pmet_HMR_2095_REV [cytosol] → 17beta-estradiol-3,4-quinone [cytosol] + GSH [cytosol]
   Genes: GSTZ1

168. (reversible) (No6)
   2.8935e-08 prot_P0CG30 [extracellular] + pmet_HMR_2095_REV [cytosol] → 17beta-estradiol-3,4-quinone [cytosol] + GSH [cytosol]
   Genes: GSTT2B

169. (reversible) (No7)
   2.8935e-08 prot_P09488 [extracellular] + pmet_HMR_2095_REV [cytosol] → 17beta-estradiol-3,4-quinone [cytosol] + GSH [cytosol]
   Genes: GSTM1

170. (reversible) (No8)
   2.8935e-08 prot_P46439 [extracellular] + pmet_HMR_2095_REV [cytosol] → 17beta-estradiol-3,4-quinone [cytosol] + GSH [cytosol]
   Genes: GSTM5

171. (reversible) (No9)
   2.8935e-08 prot_P21266 [extracellular] + pmet_HMR_2095_REV [cytosol] → 17beta-estradiol-3,4-quinone [cytosol] + GSH [cytosol]
   Genes: GSTM3

172. (reversible) (No10)
   2.8935e-08 prot_O14880 [extracellular] + pmet_HMR_2095_REV [cytosol] → 17beta-estradiol-3,4-quinone [cytosol] + GSH [cytosol]
   Genes: MGST3

173. (reversible) (No11)
   2.8935e-08 prot_P78417 [extracellular] + pmet_HMR_2095_REV [cytosol] → 17beta-estradiol-3,4-quinone [cytosol] + GSH [cytosol]
   Genes: GSTO1

174. (reversible) (No12)
   2.8935e-08 prot_O60760 [extracellular] + pmet_HMR_2095_REV [cytosol] → 17beta-estradiol-3,4-quinone [cytosol] + GSH [cytosol]
   Genes: HPGDS

175. (reversible) (No13)
   2.8935e-08 prot_Q03013 [extracellular] + pmet_HMR_2095_REV [cytosol] → 17beta-estradiol-3,4-quinone [cytosol] + GSH [cytosol]
   Genes: GSTM4

176. (reversible) (No14)
   2.8935e-08 prot_O15217 [extracellular] + pmet_HMR_2095_REV [cytosol] → 17beta-estradiol-3,4-quinone [cytosol] + GSH [cytosol]
   Genes: GSTA4

177. (reversible) (No15)
   2.8935e-08 prot_Q16772 [extracellular] + pmet_HMR_2095_REV [cytosol] → 17beta-estradiol-3,4-quinone [cytosol] + GSH [cytosol]
   Genes: GSTA3

178. (reversible) (No16)
   2.8935e-08 prot_Q7RTV2 [extracellular] + pmet_HMR_2095_REV [cytosol] → 17beta-estradiol-3,4-quinone [cytosol] + GSH [cytosol]
   Genes: GSTA5

179. (reversible) (No17)
   2.8935e-08 prot_Q9Y2Q3 [extracellular] + pmet_HMR_2095_REV [cytosol] → 17beta-estradiol-3,4-quinone [cytosol] + GSH [cytosol]
   Genes: GSTK1

180. (reversible) (No18)
   2.8935e-08 prot_P28161 [extracellular] + pmet_HMR_2095_REV [cytosol] → 17beta-estradiol-3,4-quinone [cytosol] + GSH [cytosol]
   Genes: GSTM2

181. (reversible) (No19)
   2.8935e-08 prot_P08263 [extracellular] + pmet_HMR_2095_REV [cytosol] → 17beta-estradiol-3,4-quinone [cytosol] + GSH [cytosol]
   Genes: GSTA1

182. (reversible) (No20)
   2.8935e-08 prot_P09210 [extracellular] + pmet_HMR_2095_REV [cytosol] → 17beta-estradiol-3,4-quinone [cytosol] + GSH [cytosol]
   Genes: GSTA2

183. (reversible) (No21)
   2.8935e-08 prot_P30711 [extracellular] + pmet_HMR_2095_REV [cytosol] → 17beta-estradiol-3,4-quinone [cytosol] + GSH [cytosol]
   Genes: GSTT1

184. (No2)
   2.0276e-07 prot_Q9H4Y5 [extracellular] + pmet_HMR_2095 [cytosol] → 4-hydroxy-17beta-estradiol-2-S-glutathione [cytosol]
   Genes: GSTO2

185. (No3)
   2.0276e-07 prot_P09211 [extracellular] + pmet_HMR_2095 [cytosol] → 4-hydroxy-17beta-estradiol-2-S-glutathione [cytosol]
   Genes: GSTP1

186. (No4)
   2.0276e-07 prot_Q99735 [extracellular] + pmet_HMR_2095 [cytosol] → 4-hydroxy-17beta-estradiol-2-S-glutathione [cytosol]
   Genes: MGST2

187. (No5)
   2.0276e-07 prot_O43708 [extracellular] + pmet_HMR_2095 [cytosol] → 4-hydroxy-17beta-estradiol-2-S-glutathione [cytosol]
   Genes: GSTZ1

188. (No6)
   2.0276e-07 prot_P0CG30 [extracellular] + pmet_HMR_2095 [cytosol] → 4-hydroxy-17beta-estradiol-2-S-glutathione [cytosol]
   Genes: GSTT2B

189. (No7)
   2.0276e-07 prot_P09488 [extracellular] + pmet_HMR_2095 [cytosol] → 4-hydroxy-17beta-estradiol-2-S-glutathione [cytosol]
   Genes: GSTM1

190. (No8)
   2.0276e-07 prot_P46439 [extracellular] + pmet_HMR_2095 [cytosol] → 4-hydroxy-17beta-estradiol-2-S-glutathione [cytosol]
   Genes: GSTM5

191. (No9)
   2.0276e-07 prot_P21266 [extracellular] + pmet_HMR_2095 [cytosol] → 4-hydroxy-17beta-estradiol-2-S-glutathione [cytosol]
   Genes: GSTM3

192. (No10)
   2.0276e-07 prot_O14880 [extracellular] + pmet_HMR_2095 [cytosol] → 4-hydroxy-17beta-estradiol-2-S-glutathione [cytosol]
   Genes: MGST3

193. (No11)
   2.0276e-07 prot_P78417 [extracellular] + pmet_HMR_2095 [cytosol] → 4-hydroxy-17beta-estradiol-2-S-glutathione [cytosol]
   Genes: GSTO1

194. (No12)
   2.0276e-07 prot_O60760 [extracellular] + pmet_HMR_2095 [cytosol] → 4-hydroxy-17beta-estradiol-2-S-glutathione [cytosol]
   Genes: HPGDS

195. (No13)
   2.0276e-07 prot_Q03013 [extracellular] + pmet_HMR_2095 [cytosol] → 4-hydroxy-17beta-estradiol-2-S-glutathione [cytosol]
   Genes: GSTM4

196. (No14)
   2.0276e-07 prot_O15217 [extracellular] + pmet_HMR_2095 [cytosol] → 4-hydroxy-17beta-estradiol-2-S-glutathione [cytosol]
   Genes: GSTA4

197. (No15)
   2.0276e-07 prot_Q16772 [extracellular] + pmet_HMR_2095 [cytosol] → 4-hydroxy-17beta-estradiol-2-S-glutathione [cytosol]
   Genes: GSTA3

198. (No16)
   2.0276e-07 prot_Q7RTV2 [extracellular] + pmet_HMR_2095 [cytosol] → 4-hydroxy-17beta-estradiol-2-S-glutathione [cytosol]
   Genes: GSTA5

199. (No17)
   2.0276e-07 prot_Q9Y2Q3 [extracellular] + pmet_HMR_2095 [cytosol] → 4-hydroxy-17beta-estradiol-2-S-glutathione [cytosol]
   Genes: GSTK1

200. (No18)
   2.0276e-07 prot_P28161 [extracellular] + pmet_HMR_2095 [cytosol] → 4-hydroxy-17beta-estradiol-2-S-glutathione [cytosol]
   Genes: GSTM2

201. (No19)
   2.0276e-07 prot_P08263 [extracellular] + pmet_HMR_2095 [cytosol] → 4-hydroxy-17beta-estradiol-2-S-glutathione [cytosol]
   Genes: GSTA1

202. (No20)
   2.0276e-07 prot_P09210 [extracellular] + pmet_HMR_2095 [cytosol] → 4-hydroxy-17beta-estradiol-2-S-glutathione [cytosol]
   Genes: GSTA2